Cardiolipin Biosynthesis CL(14:0/18:1(11Z)/18:1(11Z)/20:5(5Z,8Z,11Z,14Z,17Z)) (SMP0083144, PW084162)

Organism: Caenorhabditis elegans
Category: Metabolite Pathway / Metabolic

Reactions
1. NADH + Dihydroxyacetone phosphate + Hydrogen Ion => NAD + Glycerol 3-phosphate; catalysed by Glycerol-3-phosphate dehydrogenase [NAD(+)], cytoplasmic (gpdh-2)
2. Tetradecanoyl-CoA + Glycerol 3-phosphate => Coenzyme A + LPA(14:0/0:0); catalysed by Probable glycerol-3-phosphate acyltransferase, mitochondrial (acl-6)
3. LPA(14:0/0:0) + cis-Vaccenoyl-CoA => Coenzyme A + PA(14:0/18:1(11Z)); catalysed by Putative 1-acyl-sn-glycerol-3-phosphate acyltransferase acl-1 (acl-1)
4. Transport: PA(14:0/18:1(11Z)) [Mitochondrial Outer Membrane] => PA(14:0/18:1(11Z)) [Mitochondrial Inner Membrane]
5. Cytidine triphosphate + PA(14:0/18:1(11Z)) => CDP-DG(14:0/18:1(11Z)) + Pyrophosphate; catalysed by Phosphatidate cytidylyltransferase (cdgs-1); EC 2.7.7.41
6. CDP-DG(14:0/18:1(11Z)) + Glycerol 3-phosphate => Cytidine monophosphate + PGP(14:0/18:1(11Z)); catalysed by CDP-diacylglycerol--glycerol-3-phosphate 3-phosphatidyltransferase (pgs-1); EC 2.7.8.5
7. Water + PGP(14:0/18:1(11Z)) => Phosphate + PG(14:0/18:1(11Z)); catalysed by Uncharacterized protein (F13D11.3)
8. CDP-DG(18:1(11Z)/20:5(5Z,8Z,11Z,14Z,17Z)) + PG(14:0/18:1(11Z)) => Cytidine monophosphate + CL(14:0/18:1(11Z)/18:1(11Z)/20:5(5Z,8Z,11Z,14Z,17Z)); catalysed by Probable cardiolipin synthase (CMP-forming) (crls-1)

Linked pathways
Glycolysis via Dihydroxyacetone phosphate

Proteins
Probable glycerol-3-phosphate dehydrogenase 2 (gpdh-2, P34517); Probable cardiolipin synthase (CMP-forming) (crls-1, O01916); Uncharacterized protein (F13D11.3, Q19388); CDP-diacylglycerol--glycerol-3-phosphate 3-phosphatidyltransferase (pgs-1, Q9BL79); Phosphatidate cytidylyltransferase (cdgs-1, P53439); Putative 1-acyl-sn-glycerol-3-phosphate acyltransferase acl-1 (acl-1, Q93841); Probable glycerol-3-phosphate acyltransferase, mitochondrial (acl-6, Q22949)

Metabolites
CDP-DG(14:0/18:1(11Z)); CDP-DG(18:1(11Z)/20:5(5Z,8Z,11Z,14Z,17Z)); CL(14:0/18:1(11Z)/18:1(11Z)/20:5(5Z,8Z,11Z,14Z,17Z)); Coenzyme A; Cytidine monophosphate; Cytidine triphosphate; Dihydroxyacetone phosphate; Glycerol 3-phosphate; Hydrogen Ion; LPA(14:0/0:0); NAD; NADH; PA(14:0/18:1(11Z)); PG(14:0/18:1(11Z)); PGP(14:0/18:1(11Z)); Phosphate; Pyrophosphate; Tetradecanoyl-CoA; Water; cis-Vaccenoyl-CoA

Summary
Cardiolipin (CL) is an important component of the inner mitochondrial membrane where it constitutes about 20% of the total lipid composition. It is essential for the optimal function of numerous enzymes that are involved in mitochondrial energy metabolism (Wikipedia). Cardiolipin biosynthesis occurs mainly in the mitochondria, but there also exists an alternative synthesis route for CDP-diacylglycerol that takes place in the endoplasmic reticulum. This second route may supplement this pathway. All membrane-localized enzymes are coloured dark green in the image. First, dihydroxyacetone phosphate (or glycerone phosphate) from glycolysis is used by the cytosolic enzyme glycerol-3-phosphate dehydrogenase [NAD(+)] to synthesize sn-glycerol 3-phosphate. Second, the mitochondrial outer membrane enzyme glycerol-3-phosphate acyltransferase esterifies an acyl-group to the sn-1 position of sn-glycerol 3-phosphate to form 1-acyl-sn-glycerol 3-phosphate (lysophosphatidic acid or LPA). Third, the enzyme 1-acyl-sn-glycerol-3-phosphate acyltransferase converts LPA into phosphatidic acid (PA or 1,2-diacyl-sn-glycerol 3-phosphate) by esterifying an acyl-group to the sn-2 position of the glycerol backbone. PA is then transferred to the inner mitochondrial membrane to continue cardiolipin synthesis. Fourth, magnesium-dependent phosphatidate cytidylyltransferase catalyzes the conversion of PA into CDP-diacylglycerol. Fifth, CDP-diacylglycerol--glycerol-3-phosphate 3-phosphatidyltransferase synthesizes phosphatidylglycerophosphate (PGP). Sixth, phosphatidylglycerophosphatase and protein-tyrosine phosphatase dephosphorylates PGP to form phosphatidylglycerol (PG). Last, cardiolipin synthase catalyzes the synthesis of cardiolipin by transferring a phosphatidyl group from a second CDP-diacylglycerol to PG.

References
PMID 22409430, PMID 28978773, PMID 26121959, PMID 7906398, PMID 9851916, PMID 24449268